Chondroitin / heparan sulfate biosynthesis in Homo sapiens
Subsystem of blankName (QuantitativeBiology/ai-hackathon-humangem), a genome-scale metabolic model of Homo sapiens. It holds 45 reactions and 43 genes.

1. MAR07200, EC 2.4.2.26
   [protein]-L-serine + UDP-xylose → H+ + UDP + Xyl-L-Ser-[protein]  (endoplasmic reticulum)
   Genes: XYLT2 or XYLT1

2. MAR07202, EC 2.4.1.133
   UDP-galactose + Xyl-L-Ser-[protein] → Gal-Xyl-L-Ser-[protein] + H+ + UDP  (Golgi apparatus)
   Genes: B4GALT7

3. MAR07203, EC 2.4.1.134
   Gal-Xyl-L-Ser-[protein] + UDP-galactose → Gal2-Xyl-L-Ser-[protein] + H+ + UDP  (Golgi apparatus)
   Genes: B3GALT6

4. MAR07205, EC 2.4.1.135
   Gal2-Xyl-L-Ser-[protein] + UDP-glucuronate → 3-beta-D-glucuronosyl-3-beta-D-galactosyl-4-beta-D-galactosyl-O-beta-D-xylosylprotein + H+ + UDP  (Golgi apparatus)
   Genes: B3GAT1 or B3GAT2 or B3GAT3

5. MAR07206, EC 2.4.1.174
   3-beta-D-glucuronosyl-3-beta-D-galactosyl-4-beta-D-galactosyl-O-beta-D-xylosylprotein + UDP-N-acetyl-D-galactosamine → chondroitin sulfate precursor (GalNAc-GlcA-(Gal)2-Xyl-L-Ser (protein)) + H+ + UDP  (Golgi apparatus)
   Genes: CSGALNACT1 or CSGALNACT2

6. MAR07491, EC 2.8.2.5, 2.8.2.35
   chondroitin sulfate precursor (GalNAc-GlcA-(Gal)2-Xyl-L-Ser (protein)) + 2 PAPS → chondroitin sulfate A (GalNAc4S-GlcA), B (IdoA2S-GalNAc4S), and E (GalNAc4,6diS-GlcA), precursor 1 + 2 H+ + 2 PAP  (Golgi apparatus)
   Genes: CHST12 or CHST14 or CHST11 or CHST13

7. MAR07492, EC 2.8.2.17
   chondroitin sulfate A (GalNAc4S-GlcA), B (IdoA2S-GalNAc4S), and E (GalNAc4,6diS-GlcA), precursor 1 + 2 PAPS → chondroitin sulfate E (GalNAc4,6diS-GlcA), precursor 2 + 2 H+ + 2 PAP  (Golgi apparatus)
   Genes: CHST7

8. MAR07493, EC 2.4.1.175, 2.4.1.226
   chondroitin sulfate E (GalNAc4,6diS-GlcA), precursor 2 + UDP-glucuronate → chondroitin sulfate E (GalNAc4,6diS-GlcA), precursor 3 + H+ + UDP  (Golgi apparatus)
   Genes: CHPF2 or CHPF or CHSY1 or CHSY3

9. MAR07494, EC 2.4.1.226
   chondroitin sulfate E (GalNAc4,6diS-GlcA), precursor 3 + UDP-N-acetylglucosamine → chondroitin sulfate E (GalNAc4,6diS-GlcA), precursor 4 + H+ + UDP  (Golgi apparatus)
   Genes: CHPF or CHSY1 or CSGALNACT1 or CSGALNACT2 or CHSY3

10. MAR07551
   chondroitin sulfate E (GalNAc4,6diS-GlcA), precursor 4 + PAPS → chondroitin sulfate E (GalNAc4,6diS-GlcA), precursor 5a + H+ + PAP  (Golgi apparatus)
   Genes: CHST12 or CHST14 or CHST11 or CHST13

11. MAR07553, EC 2.8.2.17
   chondroitin sulfate E (GalNAc4,6diS-GlcA), precursor 5a + PAPS → chondroitin sulfate E (GalNAc4,6diS-GlcA) proteoglycan + H+ + PAP  (Golgi apparatus)
   Genes: CHST7

12. MAR07552, EC 2.8.2.17, 2.8.2.33
   chondroitin sulfate E (GalNAc4,6diS-GlcA), precursor 4 + PAPS → chondroitin sulfate E (GalNAc4,6diS-GlcA), precursor 5b + H+ + PAP  (Golgi apparatus)
   Genes: CHST3 or CHST7 or CHST15

13. MAR07554
   chondroitin sulfate E (GalNAc4,6diS-GlcA), precursor 5b + PAPS → chondroitin sulfate E (GalNAc4,6diS-GlcA) proteoglycan + H+ + PAP  (Golgi apparatus)
   Evidence: PMID 10956661

14. MAR07495, EC 2.4.1.175, 2.4.1.226
   chondroitin sulfate A (GalNAc4S-GlcA), B (IdoA2S-GalNAc4S), and E (GalNAc4,6diS-GlcA), precursor 1 + UDP-glucuronate → chondroitin sulfate A (GalNAc4S-GlcA) and B (IdoA2S-GalNAc4S), precursor 2 + H+ + UDP  (Golgi apparatus)
   Genes: CHPF2 or CHPF or CHSY1 or CHSY3

15. MAR07496, EC 2.4.1.226
   chondroitin sulfate A (GalNAc4S-GlcA) and B (IdoA2S-GalNAc4S), precursor 2 + UDP-N-acetylglucosamine → chondroitin sulfate A (GalNAc4S-GlcA) and B (IdoA2S-GalNAc4S), precursor 3 + H+ + UDP  (Golgi apparatus)
   Genes: CHPF or CHSY1 or CSGALNACT1 or CSGALNACT2 or CHSY3

16. MAR07497
   chondroitin sulfate A (GalNAc4S-GlcA) and B (IdoA2S-GalNAc4S), precursor 3 → chondroitin sulfate B (IdoA2S-GalNAc4S), precursor 4  (Golgi apparatus)

17. MAR07509, EC 2.8.2.5, 2.8.2.35
   chondroitin sulfate B (IdoA2S-GalNAc4S), precursor 4 + PAPS → chondroitin sulfate B (IdoA2S-GalNAc4s), precursor 5 + H+ + PAP  (Golgi apparatus)
   Genes: CHST12 or CHST14 or CHST11 or CHST13

18. MAR07510, EC 5.1.3.19, 2.8.2.-
   chondroitin sulfate B (IdoA2S-GalNAc4s), precursor 5 + PAPS → chondroitin sulfate B - dermatan sulfate (IdoA2S-GalNAc4S) proteoglycan + H+ + PAP  (Golgi apparatus)
   Genes: DSE or UST

19. MAR07498
   chondroitin sulfate A (GalNAc4S-GlcA) and B (IdoA2S-GalNAc4S), precursor 3 + PAPS → chondroitin sulfate A (GalNAc4S-GlcA) proteoglycan + H+ + PAP  (Golgi apparatus)
   Genes: CHST12 or CHST14 or CHST11 or CHST13

20. MAR07519, EC 2.8.2.17, 2.8.2.33
   chondroitin sulfate precursor (GalNAc-GlcA-(Gal)2-Xyl-L-Ser (protein)) + 2 PAPS → chondroitin sulfate C (GalNAc6S-GlcA) and D (GlcNAc6S-GlcA2S), precursor 1 + 2 H+ + 2 PAP  (Golgi apparatus)
   Genes: CHST3 or CHST7 or CHST15

21. MAR07490
   chondroitin sulfate C (GalNAc6S-GlcA) and D (GlcNAc6S-GlcA2S), precursor 1 + 2 PAPS → chondroitin sulfate E (GalNAc4,6diS-GlcA), precursor 2 + 2 H+ + 2 PAP  (Golgi apparatus)

22. MAR07520, EC 2.4.1.175, 2.4.1.226
   chondroitin sulfate C (GalNAc6S-GlcA) and D (GlcNAc6S-GlcA2S), precursor 1 + UDP-glucuronate → chondroitin sulfate C (GalNAc6S-GlcA), precursor 2 + H+ + UDP  (Golgi apparatus)
   Genes: CHPF2 or CHPF or CHSY1 or CHSY3

23. MAR07521, EC 2.4.1.226
   chondroitin sulfate C (GalNAc6S-GlcA), precursor 2 + UDP-N-acetylglucosamine → chondroitin sulfate C (GalNAc6S-GlcA), precursor 3 + H+ + UDP  (Golgi apparatus)
   Genes: CHPF or CHSY1 or CSGALNACT1 or CSGALNACT2 or CHSY3

24. MAR07522, EC 2.8.2.17, 2.8.2.33
   chondroitin sulfate C (GalNAc6S-GlcA), precursor 3 + PAPS → chondroitin sulfate C (GalNAc6S-GlcA) proteoglycan + H+ + PAP  (Golgi apparatus)
   Genes: CHST3 or CHST7 or CHST15

25. MAR07534, EC 2.8.2.-
   chondroitin sulfate C (GalNAc6S-GlcA) and D (GlcNAc6S-GlcA2S), precursor 1 + PAPS → chondroitin sulfate D (GlcNAc6S-GlcA2S) precursor 2 + H+ + PAP  (Golgi apparatus)
   Genes: UST

26. MAR07535, EC 2.4.1.175, 2.4.1.226
   chondroitin sulfate D (GlcNAc6S-GlcA2S) precursor 2 + UDP-glucuronate → chondroitin sulfate D (GlcNAc6S-GlcA2S), precursor 3 + H+ + UDP  (Golgi apparatus)
   Genes: CHPF2 or CHPF or CHSY1 or CHSY3

27. MAR07536, EC 2.4.1.226
   chondroitin sulfate D (GlcNAc6S-GlcA2S), precursor 3 + UDP-N-acetylglucosamine → chondroitin sulfate D (GlcNAc6S-GlcA2S), precursor 4 + H+ + UDP  (Golgi apparatus)
   Genes: CHPF or CHSY1 or CSGALNACT1 or CSGALNACT2 or CHSY3

28. MAR07537, EC 2.8.2.17, 2.8.2.33
   chondroitin sulfate D (GlcNAc6S-GlcA2S), precursor 4 + PAPS → chondroitin sulfate D (GlcNAc6S-GlcA2S), precursor 5 + H+ + PAP  (Golgi apparatus)
   Genes: CHST3 or CHST7 or CHST15

29. MAR07538, EC 2.8.2.-
   chondroitin sulfate D (GlcNAc6S-GlcA2S), precursor 5 + PAPS → chondroitin sulfate D (GlcNAc6S-GlcA2S) proteoglycan + H+ + PAP  (Golgi apparatus)
   Genes: UST

30. MAR07207, EC 2.4.1.223
   3-beta-D-glucuronosyl-3-beta-D-galactosyl-4-beta-D-galactosyl-O-beta-D-xylosylprotein + UDP-N-acetylglucosamine → H+ + heparan sulfate, precursor 1 + UDP  (Golgi apparatus)
   Genes: EXTL3 or EXTL2

31. MAR07208, EC 2.4.1.224, 2.4.1.225
   heparan sulfate, precursor 1 + UDP-glucuronate → H+ + heparan sulfate, precursor 2 + UDP  (Golgi apparatus)
   Genes: EXT2 and EXT1

32. MAR07209, EC 2.4.1.223, 2.4.1.224, 2.4.1.225
   heparan sulfate, precursor 2 + UDP-N-acetylglucosamine → H+ + heparan sulfate, precursor 3 + UDP  (Golgi apparatus)
   Genes: (EXT2 and EXT1) or EXTL3 or EXTL1

33. MAR07210, EC 2.4.1.224, 2.4.1.225
   heparan sulfate, precursor 3 + UDP-glucuronate → H+ + heparan sulfate, precursor 4 + UDP  (Golgi apparatus)
   Genes: EXT2 and EXT1

34. MAR07211, EC 2.4.1.223, 2.4.1.224, 2.4.1.225
   heparan sulfate, precursor 4 + UDP-N-acetylglucosamine → H+ + heparan sulfate, precursor 5 + UDP  (Golgi apparatus)
   Genes: (EXT2 and EXT1) or EXTL3 or EXTL1

35. MAR07212, EC 2.4.1.224, 2.4.1.225
   heparan sulfate, precursor 5 + UDP-glucuronate → H+ + heparan sulfate, precursor 6 + UDP  (Golgi apparatus)
   Genes: EXT2 and EXT1

36. MAR07213, EC 2.4.1.223, 2.4.1.224, 2.4.1.225
   heparan sulfate, precursor 6 + UDP-N-acetylglucosamine → H+ + heparan sulfate, precursor 7 + UDP  (Golgi apparatus)
   Genes: (EXT2 and EXT1) or EXTL3 or EXTL1

37. MAR07214, EC 2.4.1.224, 2.4.1.225
   heparan sulfate, precursor 7 + UDP-glucuronate → H+ + heparan sulfate, precursor 8 + UDP  (Golgi apparatus)
   Genes: EXT2 and EXT1

38. MAR07215, EC 2.4.1.223, 2.4.1.224, 2.4.1.225
   heparan sulfate, precursor 8 + UDP-N-acetylglucosamine → H+ + heparan sulfate, precursor 9 + UDP  (Golgi apparatus)
   Genes: (EXT2 and EXT1) or EXTL3 or EXTL1

39. MAR07216, EC 2.8.2.8
   4 H2O + heparan sulfate, precursor 9 + 4 PAPS → 4 acetate + 4 H+ + heparan sulfate, precursor 10 + 4 PAP  (Golgi apparatus)
   Genes: NDST1 or NDST4 or NDST3 or NDST2

40. heparosan-N-sulfate-D-glucuronate glucurono-5-epimerase, EC 5.1.3.17
   heparan sulfate, precursor 10 → heparan sulfate, precursor 11  (Golgi apparatus)
   Genes: GLCE

41. MAR07218, EC 2.8.2.-
   heparan sulfate, precursor 11 + 2 PAPS → 2 H+ + heparan sulfate, precursor 12 + 2 PAP  (Golgi apparatus)
   Genes: HS2ST1

42. MAR07219, EC 2.8.2.-
   heparan sulfate, precursor 12 + 3 PAPS → 3 H+ + heparan sulfate, precursor 13 + 3 PAP  (Golgi apparatus)
   Genes: HS6ST1 or HS6ST2 or HS6ST3

43. MAR07220, EC 2.8.2.23
   heparan sulfate, precursor 13 + PAPS → H+ + heparan sulfate, precursor 14 + PAP  (Golgi apparatus)
   Genes: HS3ST1 or HS3ST4 or HS3ST5

44. MAR07221, EC 2.8.2.23, 2.8.2.29
   heparan sulfate, precursor 14 + PAPS → H+ + heparan sulfate, precursor 15 + PAP  (Golgi apparatus)
   Genes: HS3ST2 or HS3ST4 or HS3ST5

45. MAR07222, EC 2.8.2.23, 2.8.2.30
   heparan sulfate, precursor 15 + PAPS → H+ + heparan sulfate proteoglycan + PAP  (Golgi apparatus)
   Genes: HS3ST1 or HS3ST3B1 or HS3ST3A1 or HS3ST6 or HS3ST4 or HS3ST5